A KEGG organism pathway
Organism: Nymphalis io (European peacock) (Eukaryotes > Animals > Insects > Lepidoptera)
The steps and any description are KEGG's general ones. This genome's genes are matched to them by orthology.
Only part of this genome's gene assignments is listed here. (part 4 of 9)

## Reaction sequence 55
2) D-Mannose 6-phosphate <=> D-Mannose 1-phosphate (R01818, EC 5.4.2.8). Catalysed by phosphomannomutase: Pmm2 (126770469).
3) D-Mannose 1-phosphate <=> GDP-mannose. GTP + D-Mannose 1-phosphate <=> Diphosphate + GDP-mannose (R00885, EC 2.7.7.13). Catalysed by mannose-1-phosphate guanylyltransferase: Gmppb (126776583), Gmppa (126777224).

## Reaction sequence 56
1) L-Arginine <=> L-Ornithine. L-Arginine + H2O <=> L-Ornithine + Urea (R00551, EC 3.5.3.1). Catalysed by arginase: arg (126777913).
2) L-Ornithine <=> Putrescine. L-Ornithine <=> Putrescine + CO2 (R00670, EC 4.1.1.17). Catalysed by ornithine decarboxylase: 126777365, 126781695.

## Reaction sequence 57
1) L-Glutamate <=> gamma-L-Glutamyl-L-cysteine. ATP + L-Glutamate + L-Cysteine <=> ADP + Orthophosphate + gamma-L-Glutamyl-L-cysteine (R00894, EC 6.3.2.2). Catalysed by glutamate---cysteine ligase catalytic subunit: Gclc (126773128); glutamate---cysteine ligase regulatory subunit: Gclm (126777244).
2) gamma-L-Glutamyl-L-cysteine <=> Glutathione. ATP + gamma-L-Glutamyl-L-cysteine + Glycine <=> ADP + Orthophosphate + Glutathione (R00497, EC 6.3.2.3). Catalysed by glutathione synthase: 126777363.

## Reaction sequence 58
1) Sphingosine <=> Sphingosine 1-phosphate. Sphingosine + ATP <=> Sphingosine 1-phosphate + ADP (R01926, EC 2.7.1.91). Catalysed by sphingosine kinase: 126774192.
2) Sphingosine 1-phosphate <=> Ethanolamine phosphate. Sphingosine 1-phosphate <=> Ethanolamine phosphate + Hexadecenal (R06516, EC 4.1.2.27). Catalysed by sphinganine-1-phosphate aldolase: Sply (126768925).

## Reaction sequence 59
1) Starch <=> D-Glucose 1-phosphate. Starch + Orthophosphate <=> Amylose + D-Glucose 1-phosphate (R02111, EC 2.4.1.1). Catalysed by glycogen phosphorylase: Glyp (126771107); glycogen debranching enzyme: 126768467.
2) D-Glucose 1-phosphate <=> D-Glucose 6-phosphate (R08639, EC 5.4.2.2). Catalysed by phosphoglucomutase: Pgm1.

## Reaction sequence 60
1) GDP-mannose <=> GDP-4-dehydro-6-deoxy-D-mannose. GDP-mannose <=> GDP-4-dehydro-6-deoxy-D-mannose + H2O (R00888, EC 4.2.1.47). Catalysed by GDPmannose 4,6-dehydratase: Gmd (126769498).
2) GDP-4-dehydro-6-deoxy-D-mannose <=> GDP-L-fucose. GDP-L-fucose + NADP+ <=> GDP-4-dehydro-6-deoxy-D-mannose + NADPH + H+ (R05692, EC 1.1.1.271). Catalysed by GDP-L-fucose synthase: Gmer (126773066).

## Reaction sequence 61 (genes listed for only part of it)
1) Dolichyl phosphate <=> N-Acetyl-D-glucosaminyldiphosphodolichol. UDP-N-acetyl-alpha-D-glucosamine + Dolichyl phosphate <=> UMP + N-Acetyl-D-glucosaminyldiphosphodolichol (R05969, EC 2.7.8.15). Catalysed by UDP-N-acetylglucosamine--dolichyl-phosphate N-acetylglucosaminephosphotransferase: Alg7 (126771428).
2) N-Acetyl-D-glucosaminyldiphosphodolichol <=> N,N'-Chitobiosyldiphosphodolichol. UDP-N-acetyl-D-glucosamine + N-Acetyl-D-glucosaminyldiphosphodolichol <=> UDP + N,N'-Chitobiosyldiphosphodolichol (R05970, EC 2.4.1.141). Catalysed by beta-1,4-N-acetylglucosaminyltransferase: Alg14 (126770656).
3) N,N'-Chitobiosyldiphosphodolichol <=> (GlcNAc)2 (Man)1 (PP-Dol)1. GDP-D-mannose + N,N'-Chitobiosyldiphosphodolichol <=> GDP + G00003 (R05972, EC 2.4.1.142). Catalysed by beta-1,4-mannosyltransferase: Alg1 (126774313).
4) (GlcNAc)2 (Man)1 (PP-Dol)1 <=> (GlcNAc)2 (Man)2 (PP-Dol)1. GDP-D-mannose + G00003 <=> GDP + G00004 (R05973, EC 2.4.1.132). Catalysed by alpha-1,3/alpha-1,6-mannosyltransferase: Alg2 (126776365).
5) (GlcNAc)2 (Man)2 (PP-Dol)1 <=> (GlcNAc)2 (Man)3 (PP-Dol)1. GDP-D-mannose + G00004 <=> GDP + G00005 (R06238, EC 2.4.1.257). Catalysed by alpha-1,3/alpha-1,6-mannosyltransferase: Alg2.
6) (GlcNAc)2 (Man)3 (PP-Dol)1 <=> (GlcNAc)2 (Man)4 (PP-Dol)1. G00005 + GDP-D-mannose <=> G10526 + GDP (R06127, EC 2.4.1.131). Catalysed by alpha-1,2-mannosyltransferase: Alg11 (126776719).
7) (GlcNAc)2 (Man)4 (PP-Dol)1 <=> (GlcNAc)2 (Man)5 (PP-Dol)1. G10526 + GDP-D-mannose <=> G00006 + GDP (R06128, EC 2.4.1.131). Catalysed by alpha-1,2-mannosyltransferase: Alg11.
8) (GlcNAc)2 (Man)5 (PP-Dol)1 <=> (GlcNAc)2 (Man)6 (PP-Dol)1. Dolichyl phosphate D-mannose + G00006 <=> Dolichyl phosphate + G10595 (R06258, EC 2.4.1.258). Catalysed by alpha-1,3-mannosyltransferase: Alg3 (126777907).
9) (GlcNAc)2 (Man)6 (PP-Dol)1 <=> (GlcNAc)2 (Man)7 (PP-Dol)1. Dolichyl phosphate D-mannose + G10595 <=> Dolichyl phosphate + G10596 (R06259, EC 2.4.1.259). Catalysed by alpha-1,2-mannosyltransferase: Alg9 (126776533).
10) (GlcNAc)2 (Man)7 (PP-Dol)1 <=> (GlcNAc)2 (Man)8 (PP-Dol)1. Dolichyl phosphate D-mannose + G10596 <=> Dolichyl phosphate + G10597 (R06260, EC 2.4.1.260). Catalysed by alpha-1,6-mannosyltransferase: Alg12 (126775950).
11) (GlcNAc)2 (Man)8 (PP-Dol)1 <=> (GlcNAc)2 (Man)9 (PP-Dol)1. Dolichyl phosphate D-mannose + G10597 <=> Dolichyl phosphate + G00007 (R06261, EC 2.4.1.261). Catalysed by alpha-1,2-mannosyltransferase: Alg9.
12) From the substrate of step 1: Dolichyl phosphate <=> Dolichyl beta-D-glucosyl phosphate. UDP-glucose + Dolichyl phosphate <=> UDP + Dolichyl beta-D-glucosyl phosphate (R01005, EC 2.4.1.117). Catalysed by dolichyl-phosphate beta-glucosyltransferase: wol (126781712).
13) Dolichyl beta-D-glucosyl phosphate + (GlcNAc)2 (Man)9 (PP-Dol)1 <=> (Glc)1 (GlcNAc)2 (Man)9 (PP-Dol)1. Dolichyl D-glucosyl phosphate + G00007 <=> Dolichyl phosphate + G10598 (R06262, EC 2.4.1.267). Catalysed by alpha-1,3-glucosyltransferase: gny (126775717).
14) (Glc)1 (GlcNAc)2 (Man)9 (PP-Dol)1 <=> (Glc)2 (GlcNAc)2 (Man)9 (PP-Dol)1. Dolichyl D-glucosyl phosphate + G10598 <=> Dolichyl phosphate + G10599 (R06263, EC 2.4.1.265). Catalysed by alpha-1,3-glucosyltransferase: xit (126768186).
15) (Glc)2 (GlcNAc)2 (Man)9 (PP-Dol)1 <=> (Glc)3 (GlcNAc)2 (Man)9 (PP-Dol)1. Reaction R06264.

## Reaction sequence 62 (genes listed for only part of it)
1) L-Lysine <=> N6-(L-1,3-Dicarboxypropyl)-L-lysine. N6-(L-1,3-Dicarboxypropyl)-L-lysine + NADP+ + H2O <=> L-Lysine + 2-Oxoglutarate + NADPH + H+ (R00716, EC 1.5.1.8). Catalysed by alpha-aminoadipic semialdehyde synthase: LKRSDH (126771513).
2) N6-(L-1,3-Dicarboxypropyl)-L-lysine <=> L-2-Aminoadipate 6-semialdehyde. N6-(L-1,3-Dicarboxypropyl)-L-lysine + NAD+ + H2O <=> L-Glutamate + L-2-Aminoadipate 6-semialdehyde + NADH + H+ (R02313, EC 1.5.1.9). Catalysed by alpha-aminoadipic semialdehyde synthase: LKRSDH.
3) L-2-Aminoadipate 6-semialdehyde <=> L-2-Aminoadipate. L-2-Aminoadipate 6-semialdehyde + NAD+ + H2O <=> L-2-Aminoadipate + NADH + H+ (R03102, EC 1.2.1.31). Catalysed by aldehyde dehydrogenase family 7 member A1: Aldh7A1 (126770268). Alternatively: L-2-Aminoadipate 6-semialdehyde + NADP+ + H2O <=> L-2-Aminoadipate + NADPH + H+ (R03103, EC 1.2.1.31). Catalysed by aldehyde dehydrogenase family 7 member A1: Aldh7A1.
4) L-2-Aminoadipate <=> 2-Oxoadipate. Reaction R01939.
5) 2-Oxoadipate + Enzyme N6-(lipoyl)lysine => [Dihydrolipoyllysine-residue succinyltransferase] S-glutaryldihydrolipoyllysine. 2-Oxoadipate + Enzyme N6-(lipoyl)lysine <=> [Dihydrolipoyllysine-residue succinyltransferase] S-glutaryldihydrolipoyllysine + CO2 (R01940, EC 1.2.4.-). Catalysed by 2-oxoadipate dehydrogenase E1 component: 126772789. Alternatively: 2-Oxoadipate + Thiamin diphosphate <=> 4-Carboxy-1-hydroxybutyryl-ThPP + CO2 (R13166, EC 1.2.4.-). Catalysed by 2-oxoadipate dehydrogenase E1 component: 126772789. Then: 4-Carboxy-1-hydroxybutyryl-ThPP + Enzyme N6-(lipoyl)lysine <=> [Dihydrolipoyllysine-residue succinyltransferase] S-glutaryldihydrolipoyllysine + Thiamin diphosphate (R13167, EC 1.2.4.-). Catalysed by 2-oxoadipate dehydrogenase E1 component: 126772789.
6) [Dihydrolipoyllysine-residue succinyltransferase] S-glutaryldihydrolipoyllysine => Glutaryl-CoA. Glutaryl-CoA + Enzyme N6-(dihydrolipoyl)lysine <=> CoA + [Dihydrolipoyllysine-residue succinyltransferase] S-glutaryldihydrolipoyllysine (R02571, EC 2.3.1.61). Catalysed by 2-oxoglutarate dehydrogenase E2 component (dihydrolipoamide succinyltransferase): 126776183, 126779537.
Alternative to steps 5-6: 2-Oxoadipate <=> Glutaryl-CoA. 2-Oxoadipate + CoA + NAD+ <=> Glutaryl-CoA + CO2 + NADH + H+ (R01933, EC 1.2.1.-). Catalysed by dihydrolipoyl dehydrogenase: DLDH; 2-oxoglutarate dehydrogenase E2 component (dihydrolipoamide succinyltransferase): 126776183, 126779537; 2-oxoadipate dehydrogenase E1 component: 126772789.
7) New starting compound: Enzyme N6-(dihydrolipoyl)lysine <=> Enzyme N6-(lipoyl)lysine. Reaction R07618 (DLDH), as in step 4 of reaction sequence 7.
8) From the product of step 6: Glutaryl-CoA <=> Crotonoyl-CoA. Glutaryl-CoA + Electron-transferring flavoprotein <=> Crotonoyl-CoA + Reduced electron-transferring flavoprotein + CO2 (R02488, EC 1.3.8.6). Catalysed by glutaryl-CoA dehydrogenase: 126773739.
9) Crotonoyl-CoA <=> (S)-3-Hydroxybutanoyl-CoA. Reaction R03026 (Echs1, Mtpalpha), as in step 26 of reaction sequence 2.
10) (S)-3-Hydroxybutanoyl-CoA <=> Acetoacetyl-CoA. Reaction R01975 (3HCD), as in step 27 of reaction sequence 2.

## Reaction sequence 63 (genes listed for only part of it)
1) D-Ribulose 1,5-bisphosphate <=> 2-Phosphoglycolate + 3-Phospho-D-glycerate. Reaction R03140.
2) 2-Phosphoglycolate <=> Glycolate. 2-Phosphoglycolate + H2O <=> Glycolate + Orthophosphate (R01334, EC 3.1.3.18). Catalysed by phosphoglycolate phosphatase: 126774116.
3) Glycolate + Oxygen <=> Glyoxylate + Hydrogen peroxide (R00475, EC 1.1.3.15). Catalysed by (S)-2-hydroxy-acid oxidase: Hao (126773193).
4) Hydrogen peroxide => Oxygen. 2 Hydrogen peroxide <=> Oxygen + 2 H2O (R00009, EC 1.11.1.6). Catalysed by catalase: 126768417, 126772559, 126772560, 126772561, 126772563, 126772564, Cat (126780786).
5) From the product of step 3: Glyoxylate + L-Glutamate <=> 2-Oxoglutarate + Glycine. Glycine + 2-Oxoglutarate <=> Glyoxylate + L-Glutamate (R00372, EC 2.6.1.44). Catalysed by alanine-glyoxylate transaminase / (R)-3-amino-2-methylpropionate-pyruvate transaminase: 126774359; alanine-glyoxylate transaminase / serine-glyoxylate transaminase / serine-pyruvate transaminase: Agxt (126774012).
Alternative to step 5: Glyoxylate <=> Glycine. L-Alanine + Glyoxylate <=> Pyruvate + Glycine (R00369, EC 2.6.1.44). Catalysed by alanine-glyoxylate transaminase / (R)-3-amino-2-methylpropionate-pyruvate transaminase: 126774359; alanine-glyoxylate transaminase / serine-glyoxylate transaminase / serine-pyruvate transaminase: Agxt.
6) Glycine <=> L-Serine. Reaction R00945 (Shmt), as in step 1 of reaction sequence 24.
7) L-Serine + Glyoxylate <=> Hydroxypyruvate + Glycine (R00588, EC 2.6.1.45). Catalysed by alanine-glyoxylate transaminase / serine-glyoxylate transaminase / serine-pyruvate transaminase: Agxt.
8) Hydroxypyruvate <=> D-Glycerate. D-Glycerate + NAD+ <=> Hydroxypyruvate + NADH + H+ (R01388, EC 1.1.1.81). Catalysed by glyoxylate/hydroxypyruvate reductase: 126771759. Alternatively: D-Glycerate + NADP+ <=> Hydroxypyruvate + NADPH + H+ (R01392, EC 1.1.1.79, 1.1.1.81). Catalysed by glyoxylate/hydroxypyruvate reductase: 126771759.
9) D-Glycerate <=> 3-Phospho-D-glycerate. Reaction R01514.
10) From the product of step 7: Glycine <=> Ammonia. Reaction R01221 (126768772, DLDH, 126776253), as in step 4 of reaction sequence 36.

## Reaction sequence 64 (genes listed for only part of it)
1) GTP <=> Formamidopyrimidine nucleoside triphosphate. Reaction R00428 (Pu), as in step 1 of reaction sequence 20.
2) Formamidopyrimidine nucleoside triphosphate <=> 2,5-Diaminopyrimidine nucleoside triphosphate. Reaction R05046 (Pu), as in step 2 of reaction sequence 20.
3) 2,5-Diaminopyrimidine nucleoside triphosphate <=> 2,5-Diamino-6-(5'-triphosphoryl-3',4'-trihydroxy-2'-oxopentyl)-amino-4-oxopyrimidine. Reaction R05048 (Pu), as in step 3 of reaction sequence 20.
4) 2,5-Diamino-6-(5'-triphosphoryl-3',4'-trihydroxy-2'-oxopentyl)-amino-4-oxopyrimidine <=> 7,8-Dihydroneopterin 3'-triphosphate. Reaction R04639 (Pu), as in step 4 of reaction sequence 20.
5) 7,8-Dihydroneopterin 3'-triphosphate <=> Dihydroneopterin phosphate. Reaction R04638.
6) Dihydroneopterin phosphate <=> 7,8-Dihydroneopterin. Reaction R04621.
Alternative to steps 5-6: 7,8-Dihydroneopterin 3'-triphosphate <=> 7,8-Dihydroneopterin. 7,8-Dihydroneopterin 3'-triphosphate + 3 H2O <=> 7,8-Dihydroneopterin + 3 Orthophosphate (R04620, EC 3.1.3.1). Catalysed by alkaline phosphatase: 126769480, 126771713, 126772089, 126772488, 126773592, 126773596.
7) 7,8-Dihydroneopterin <=> 6-(Hydroxymethyl)-7,8-dihydropterin. Reaction R03504.
8) 6-(Hydroxymethyl)-7,8-dihydropterin <=> 6-Hydroxymethyl-7,8-dihydropterin diphosphate. Reaction R03503.
9) From the product of step 7: 6-(Hydroxymethyl)-7,8-dihydropterin <=> Dihydropteroate. Reaction R03066.
10) From the product of step 8: 6-Hydroxymethyl-7,8-dihydropterin diphosphate <=> Dihydropteroate. Reaction R03067.
11) Dihydropteroate <=> Dihydrofolate. ATP + Dihydropteroate + L-Glutamate <=> ADP + Orthophosphate + Dihydrofolate (R02237, EC 6.3.2.17). Catalysed by folylpolyglutamate synthase: 126773979.
12) Dihydrofolate <=> Tetrahydrofolate. Tetrahydrofolate + NAD+ <=> Dihydrofolate + NADH + H+ (R00936, EC 1.5.1.3). Catalysed by dihydrofolate reductase: Dhfr (126779222). Alternatively: Tetrahydrofolate + NADP+ <=> Dihydrofolate + NADPH + H+ (R00939, EC 1.5.1.3). Catalysed by dihydrofolate reductase: Dhfr.

## Reaction sequence 65 (genes listed for only part of it)
1) L-Methionine <=> S-Adenosyl-L-methionine. Reaction R00177 (Sam-S), as in step 1 of reaction sequence 31.
2) S-Adenosyl-L-methionine <=> S-Adenosylmethioninamine. S-Adenosyl-L-methionine + H+ <=> S-Adenosylmethioninamine + CO2 (R00178, EC 4.1.1.50). Catalysed by S-adenosylmethionine decarboxylase: SamDC (126771631).
3) S-Adenosylmethioninamine <=> 5'-Methylthioadenosine. S-Adenosylmethioninamine + Putrescine <=> 5'-Methylthioadenosine + Spermidine (R01920, EC 2.5.1.16). Catalysed by spermidine synthase: SpdS (126771342).
4) 5'-Methylthioadenosine <=> 5-Methylthio-D-ribose. Reaction R01401.
5) 5-Methylthio-D-ribose <=> S-Methyl-5-thio-D-ribose 1-phosphate. Reaction R04143.
Alternative to steps 4-5: 5'-Methylthioadenosine <=> S-Methyl-5-thio-D-ribose 1-phosphate. 5'-Methylthioadenosine + Orthophosphate <=> Adenine + S-Methyl-5-thio-D-ribose 1-phosphate (R01402, EC 2.4.2.28). Catalysed by 5'-methylthioadenosine phosphorylase: Mtap (126777729).
6) S-Methyl-5-thio-D-ribose 1-phosphate <=> S-Methyl-5-thio-D-ribulose 1-phosphate (R04420, EC 5.3.1.23). Catalysed by methylthioribose-1-phosphate isomerase: 126769287.
7) S-Methyl-5-thio-D-ribulose 1-phosphate <=> 2,3-Diketo-5-methylthiopentyl-1-phosphate. S-Methyl-5-thio-D-ribulose 1-phosphate <=> 2,3-Diketo-5-methylthiopentyl-1-phosphate + H2O (R07392, EC 4.2.1.109). Catalysed by methylthioribulose-1-phosphate dehydratase: 126772410.
8) 2,3-Diketo-5-methylthiopentyl-1-phosphate <=> 2-Hydroxy-3-keto-5-methylthiopentenyl-1-phosphate. Reaction R07393.
9) 2-Hydroxy-3-keto-5-methylthiopentenyl-1-phosphate <=> 1,2-Dihydroxy-5-(methylthio)pent-1-en-3-one. Reaction R07394.
10) 1,2-Dihydroxy-5-(methylthio)pent-1-en-3-one <=> 4-Methylthio-2-oxobutanoic acid. 1,2-Dihydroxy-5-(methylthio)pent-1-en-3-one + Oxygen <=> 4-Methylthio-2-oxobutanoic acid + Formate (R07364, EC 1.13.11.54). Catalysed by 1,2-dihydroxy-3-keto-5-methylthiopentene dioxygenase: Adi1 (126770547).
11) 4-Methylthio-2-oxobutanoic acid <=> L-Methionine. 4-Methylthio-2-oxobutanoic acid + L-Glutamate <=> L-Methionine + 2-Oxoglutarate (R07396, EC 2.6.1.5). Catalysed by tyrosine aminotransferase: Tat.

## Reaction sequence 66 (genes listed for only part of it)
1) 1-Phosphatidyl-D-myo-inositol <=> (GlcNAc)1 (Ino-P)1. UDP-N-acetyl-D-glucosamine + 1-Phosphatidyl-D-myo-inositol <=> UDP + G00143 (R05916, EC 2.4.1.198). Catalysed by phosphatidylinositol N-acetylglucosaminyltransferase subunit A: PIG-A (126781698); phosphatidylinositol N-acetylglucosaminyltransferase subunit H: 126776032; phosphatidylinositol N-acetylglucosaminyltransferase subunit Q: PIG-Q (126770560); phosphatidylinositol N-acetylglucosaminyltransferase subunit P: PIG-P (126770368).
2) (GlcNAc)1 (Ino-P)1 <=> (GlcN)1 (Ino-P)1. G00143 + H2O <=> G00144 + Acetate (R05917, EC 3.5.1.89). Catalysed by N-acetylglucosaminylphosphatidylinositol deacetylase: PIG-L (126775580).
3) (GlcN)1 (Ino-P)1 <=> (GlcN)1 (Ino(acyl)-P)1. Reaction R05918.
4) (GlcN)1 (Ino(acyl)-P)1 <=> (GlcN)1 (Ino(acyl)-P)1 (Man)1. Dolichyl phosphate D-mannose + G00145 <=> Dolichyl phosphate + G00146 (R05919, EC 2.4.1.-). Catalysed by GPI mannosyltransferase 1 subunit M: PIG-M (126778506); GPI mannosyltransferase 1 subunit X: PIG-X (126773855).
5) (GlcN)1 (Ino(acyl)-P)1 (Man)1 <=> (GlcN)1 (Ino(acyl)-P)1 (Man)2. G00146 + Dolichyl phosphate D-mannose <=> G13128 + Dolichyl phosphate (R12350, EC 2.4.1.-). Catalysed by GPI mannosyltransferase 2: PIG-V (126773160).
6) (GlcN)1 (Ino(acyl)-P)1 (Man)2 <=> (GlcN)1 (Ino(acyl)-P)1 (Man)2 (EtN)1 (P)1. Reaction R12351.
7) (GlcN)1 (Ino(acyl)-P)1 (Man)2 (EtN)1 (P)1 <=> (GlcN)1 (Ino(acyl)-P)1 (Man)3 (EtN)1 (P)1. Dolichyl phosphate D-mannose + G00148 <=> Dolichyl phosphate + G00149 (R05922, EC 2.4.1.-). Catalysed by GPI mannosyltransferase 3: PIG-B (126776816).
8) (GlcN)1 (Ino(acyl)-P)1 (Man)3 (EtN)1 (P)1 <=> (GlcN)1 (Ino(acyl)-P)1 (Man)3 (EtN)2 (P)2. Phosphatidylethanolamine + G00149 <=> 1,2-Diacyl-sn-glycerol + G13044 (R08107, EC 2.7.-.-). Catalysed by GPI ethanolamine phosphate transferase 2/3 subunit F: PIG-F (126769028); GPI ethanolamine phosphate transferase 3 subunit O: PIG-O (126775074).
9) (GlcN)1 (Ino(acyl)-P)1 (Man)3 (EtN)2 (P)2 <=> (GlcN)1 (Ino(acyl)-P)1 (Man)3 (EtN)3 (P)3. Phosphatidylethanolamine + G13044 <=> 1,2-Diacyl-sn-glycerol + G13152 (R12702, EC 2.7.-.-). Catalysed by GPI ethanolamine phosphate transferase 2/3 subunit F: PIG-F; ethanolamine phosphate transferase 2 subunit G: PIG-G (126774817).

## Reaction sequence 67 (genes listed for only part of it)
1) UDP-glucose <=> UDP-glucuronate. UDP-glucose + H2O + 2 NAD+ <=> UDP-glucuronate + 2 NADH + 2 H+ (R00286, EC 1.1.1.22). Catalysed by UDPglucose 6-dehydrogenase: sgl (126779532).
2) UDP-glucuronate <=> beta-D-Glucuronoside. UDP-glucuronate + ROH <=> UDP + beta-D-Glucuronoside (R01383, EC 2.4.1.17). Catalysed by glucuronosyltransferase: UGT44A1 (126769667), 126769674, 126769739, Ugt2 (126775796), UGT47A1 (126775971), 126777523, 126779518, 126779523.
3) beta-D-Glucuronoside <=> D-Glucuronate. H2O + beta-D-Glucuronoside <=> D-Glucuronate + Alcohol (R01478, EC 3.2.1.31). Catalysed by beta-glucuronidase: 126773620.
4) D-Glucuronate <=> L-Gulonate. L-Gulonate + NADP+ <=> D-Glucuronate + NADPH + H+ (R01481, EC 1.1.1.2). Catalysed by alcohol dehydrogenase (NADP+): 126775994, 126776006.
5) L-Gulonate <=> 3-Dehydro-L-gulonate. L-Gulonate + NAD+ <=> 3-Dehydro-L-gulonate + NADH + H+ (R02640, EC 1.1.1.45). Catalysed by L-gulonate 3-dehydrogenase: Had1 (126768828).
6) 3-Dehydro-L-gulonate <=> L-Xylulose. Reaction R01905.
7) L-Xylulose <=> Xylitol. Xylitol + NADP+ <=> L-Xylulose + NADPH + H+ (R01904, EC 1.1.1.10). Catalysed by L-xylulose reductase: 126770914.
8) Xylitol <=> D-Xylulose. Reaction R01896.
9) D-Xylulose <=> D-Xylulose 5-phosphate. ATP + D-Xylulose <=> ADP + D-Xylulose 5-phosphate (R01639, EC 2.7.1.17). Catalysed by xylulokinase: 126772939.

## Reaction sequence 68
1) L-Glutamine <=> Carbamoyl phosphate. 2 ATP + L-Glutamine + HCO3- + H2O <=> 2 ADP + Orthophosphate + L-Glutamate + Carbamoyl phosphate (R00575, EC 6.3.5.5). Catalysed by carbamoyl-phosphate synthase / aspartate carbamoyltransferase / dihydroorotase: rudimentary (126769922).
2) Carbamoyl phosphate <=> N-Carbamoyl-L-aspartate. Carbamoyl phosphate + L-Aspartate <=> Orthophosphate + N-Carbamoyl-L-aspartate (R01397, EC 2.1.3.2). Catalysed by carbamoyl-phosphate synthase / aspartate carbamoyltransferase / dihydroorotase: rudimentary.
3) N-Carbamoyl-L-aspartate <=> (S)-Dihydroorotate. (S)-Dihydroorotate + H2O <=> N-Carbamoyl-L-aspartate (R01993, EC 3.5.2.3). Catalysed by carbamoyl-phosphate synthase / aspartate carbamoyltransferase / dihydroorotase: rudimentary.
4) (S)-Dihydroorotate <=> Orotate. (S)-Dihydroorotate + Quinone <=> Orotate + Hydroquinone (R01868, EC 1.3.5.2). Catalysed by dihydroorotate dehydrogenase: Dhod (126772133).
5) Orotate + 5-Phospho-alpha-D-ribose 1-diphosphate <=> Orotidine 5'-phosphate. Orotidine 5'-phosphate + Diphosphate <=> Orotate + 5-Phospho-alpha-D-ribose 1-diphosphate (R01870, EC 2.4.2.10). Catalysed by uridine monophosphate synthetase: r-l (126770802).
6) Orotidine 5'-phosphate <=> UMP. Orotidine 5'-phosphate <=> UMP + CO2 (R00965, EC 4.1.1.23). Catalysed by uridine monophosphate synthetase: r-l.

## Reaction sequence 69 (genes listed for only part of it)
1) Xanthine <=> Urate. Reaction R02103 (126769429, 126769431, 126769432, 126769434, 126769439, 126769560, ry, 126771036), as in step 7 of reaction sequence 9. Alternatively: Reaction R02107 (126769429, 126769431, 126769432, 126769434, 126769439, 126769560, ry, 126771036), as in step 7 of reaction sequence 9.
2) Urate <=> 5-Hydroxyisourate. Urate + Oxygen + H2O <=> 5-Hydroxyisourate + Hydrogen peroxide (R02106, EC 1.7.3.3). Catalysed by urate oxidase: Uro (126781382).
3) 5-Hydroxyisourate <=> 5-Hydroxy-2-oxo-4-ureido-2,5-dihydro-1H-imidazole-5-carboxylate. Reaction R06601.
4) 5-Hydroxy-2-oxo-4-ureido-2,5-dihydro-1H-imidazole-5-carboxylate <=> (S)-Allantoin. 5-Hydroxy-2-oxo-4-ureido-2,5-dihydro-1H-imidazole-5-carboxylate <=> (S)-Allantoin + CO2 (R06604, EC 4.1.1.97). Catalysed by 2-oxo-4-hydroxy-4-carboxy-5-ureidoimidazoline decarboxylase: 126768267.
5) (S)-Allantoin <=> Allantoate. (S)-Allantoin + H2O <=> Allantoate (R02425, EC 3.5.2.5). Catalysed by allantoinase: 126769858, 126770274.
6) Allantoate <=> Urea. Allantoate + H2O <=> (S)-Ureidoglycolate + Urea (R02422, EC 3.5.3.4). Catalysed by allantoicase: 126768982.

## Reaction sequence 70 (genes listed for only part of it)
1) Heparan sulfate <=> (GlcA)2 (GlcN)1 (GlcNAc)1 (LIdoA)1 (S)4. Heparan sulfate + H2O <=> Heparan sulfate + G13034 (R07811, EC 3.2.1.166). Catalysed by heparanase: Hepa (126780697).
2) (GlcA)2 (GlcN)1 (GlcNAc)1 (LIdoA)1 (S)4 <=> (GlcA)2 (GlcN)1 (GlcNAc)1 (LIdoA)1 (S)3. G13034 + H2O <=> G13035 + Sulfate (R07812, EC 3.1.6.13). Catalysed by iduronate 2-sulfatase: Ids (126781921).
3) (GlcA)2 (GlcN)1 (GlcNAc)1 (LIdoA)1 (S)3 <=> (GlcA)2 (GlcN)1 (GlcNAc)1 (S)3. Reaction R07813.
4) (GlcA)2 (GlcN)1 (GlcNAc)1 (S)3 <=> (GlcA)2 (GlcN)1 (GlcNAc)1 (S)2. G13036 + H2O <=> G13037 + Sulfate (R07814, EC 3.10.1.1). Catalysed by N-sulfoglucosamine sulfohydrolase: Sgsh (126770465).
5) (GlcA)2 (GlcN)1 (GlcNAc)1 (S)2 <=> (GlcA)2 (GlcNAc)2 (S)2. Acetyl-CoA + G13037 <=> CoA + G13038 (R07815, EC 2.3.1.78). Catalysed by heparan-alpha-glucosaminide N-acetyltransferase: 126777054, Hgsnat (126781834).
6) (GlcA)2 (GlcNAc)2 (S)2 <=> (GlcA)2 (GlcNAc)1 (S)2. Reaction R07816.
7) (GlcA)2 (GlcNAc)1 (S)2 <=> (GlcA)2 (GlcNAc)1 (S)1. Reaction R07817.
8) (GlcA)2 (GlcNAc)1 (S)1 <=> (GlcA)1 (GlcNAc)1 (S)1. G13040 + H2O <=> G09660 + D-Glucuronate (R07818, EC 3.2.1.31). Catalysed by beta-glucuronidase: 126773620.
9) (GlcA)1 (GlcNAc)1 (S)1 <=> (GlcA)1 (GlcNAc)1. G09660 + H2O <=> G02632 + Sulfate (R07819, EC 3.1.6.14). Catalysed by N-acetylglucosamine-6-sulfatase: 126775544.

## Reaction sequence 71 (genes listed for only part of it)
1) (25S)-3alpha,7alpha,12alpha-Trihydroxy-5beta-cholestan-26-oyl-CoA <=> (24E)-3alpha,7alpha,12alpha-Trihydroxy-5beta-cholest-24-enoyl-CoA. Reaction R08735.
2) (24E)-3alpha,7alpha,12alpha-Trihydroxy-5beta-cholest-24-enoyl-CoA <=> (24R,25R)-3alpha,7alpha,12alpha,24-Tetrahydroxy-5beta-cholestanoyl-CoA. (24R,25R)-3alpha,7alpha,12alpha,24-Tetrahydroxy-5beta-cholestanoyl-CoA <=> (24E)-3alpha,7alpha,12alpha-Trihydroxy-5beta-cholest-24-enoyl-CoA + H2O (R04813, EC 4.2.1.107). Catalysed by (3R)-3-hydroxyacyl-CoA dehydrogenase / 3a,7a,12a-trihydroxy-5b-cholest-24-enoyl-CoA hydratase / enoyl-CoA hydratase 2: Mfe2.
3) (24R,25R)-3alpha,7alpha,12alpha,24-Tetrahydroxy-5beta-cholestanoyl-CoA <=> 3alpha,7alpha,12alpha-Trihydroxy-5beta-24-oxocholestanoyl-CoA. (24R,25R)-3alpha,7alpha,12alpha,24-Tetrahydroxy-5beta-cholestanoyl-CoA + NAD+ <=> 3alpha,7alpha,12alpha-Trihydroxy-5beta-24-oxocholestanoyl-CoA + NADH + H+ (R04812, EC 1.1.1.-). Catalysed by (3R)-3-hydroxyacyl-CoA dehydrogenase / 3a,7a,12a-trihydroxy-5b-cholest-24-enoyl-CoA hydratase / enoyl-CoA hydratase 2: Mfe2.
4) 3alpha,7alpha,12alpha-Trihydroxy-5beta-24-oxocholestanoyl-CoA <=> Choloyl-CoA. Propanoyl-CoA + Choloyl-CoA <=> CoA + 3alpha,7alpha,12alpha-Trihydroxy-5beta-24-oxocholestanoyl-CoA (R03719, EC 2.3.1.176). Catalysed by sterol carrier protein 2: ScpX.
5) New starting compound: (25S)-3alpha,7alpha-Dihydroxy-5beta-cholestanoyl-CoA <=> (24E)-3alpha,7alpha-Dihydroxy-5beta-cholest-24-enoyl-CoA. Reaction R08740.
6) (24E)-3alpha,7alpha-Dihydroxy-5beta-cholest-24-enoyl-CoA <=> (24R,25R)-3alpha,7alpha,24-Trihydroxy-5beta-cholestanoyl-CoA. (24E)-3alpha,7alpha-Dihydroxy-5beta-cholest-24-enoyl-CoA + H2O <=> (24R,25R)-3alpha,7alpha,24-Trihydroxy-5beta-cholestanoyl-CoA (R04809, EC 4.2.1.107). Catalysed by (3R)-3-hydroxyacyl-CoA dehydrogenase / 3a,7a,12a-trihydroxy-5b-cholest-24-enoyl-CoA hydratase / enoyl-CoA hydratase 2: Mfe2.
7) (24R,25R)-3alpha,7alpha,24-Trihydroxy-5beta-cholestanoyl-CoA <=> 3alpha,7alpha-Dihydroxy-5beta-24-oxocholestanoyl-CoA. (24R,25R)-3alpha,7alpha,24-Trihydroxy-5beta-cholestanoyl-CoA + NAD+ <=> 3alpha,7alpha-Dihydroxy-5beta-24-oxocholestanoyl-CoA + NADH + H+ (R04810, EC 1.1.1.-). Catalysed by (3R)-3-hydroxyacyl-CoA dehydrogenase / 3a,7a,12a-trihydroxy-5b-cholest-24-enoyl-CoA hydratase / enoyl-CoA hydratase 2: Mfe2.
8) 3alpha,7alpha-Dihydroxy-5beta-24-oxocholestanoyl-CoA <=> Chenodeoxycholoyl-CoA. Propanoyl-CoA + Chenodeoxycholoyl-CoA <=> CoA + 3alpha,7alpha-Dihydroxy-5beta-24-oxocholestanoyl-CoA (R04811, EC 2.3.1.176). Catalysed by sterol carrier protein 2: ScpX.

## Reaction sequence 72 (genes listed for only part of it)
1) L-Tryptophan <=> L-Formylkynurenine. L-Tryptophan + Oxygen <=> L-Formylkynurenine (R00678, EC 1.13.11.11). Catalysed by tryptophan 2,3-dioxygenase: vermilion (126776839).
2) L-Formylkynurenine <=> L-Kynurenine. L-Formylkynurenine + H2O <=> Formate + L-Kynurenine (R01959, EC 3.5.1.9). Catalysed by arylformamidase: 126779623.
3) L-Kynurenine <=> 3-Hydroxy-L-kynurenine. L-Kynurenine + Oxygen + NADPH + H+ <=> 3-Hydroxy-L-kynurenine + NADP+ + H2O (R01960, EC 1.14.13.9). Catalysed by kynurenine 3-monooxygenase: cn (126770023).
4) 3-Hydroxy-L-kynurenine <=> 3-Hydroxyanthranilate. 3-Hydroxy-L-kynurenine + H2O <=> 3-Hydroxyanthranilate + L-Alanine (R02668, EC 3.7.1.3). Catalysed by kynureninase: Kynu (126773259).
5) 3-Hydroxyanthranilate <=> 2-Amino-3-carboxymuconate semialdehyde. Reaction R02665.
6) 2-Amino-3-carboxymuconate semialdehyde <=> Quinolinate. Quinolinate + H2O <=> 2-Amino-3-carboxymuconate semialdehyde (R04293). Non-enzymatic.
7) Quinolinate <=> Nicotinate D-ribonucleotide. Reaction R03348.
8) Nicotinate D-ribonucleotide <=> Deamino-NAD+. ATP + Nicotinate D-ribonucleotide <=> Diphosphate + Deamino-NAD+ (R03005, EC 2.7.7.1, 2.7.7.18). Catalysed by nicotinamide mononucleotide adenylyltransferase: Nmnat (126778186).
9) Deamino-NAD+ <=> NAD+. ATP + Deamino-NAD+ + L-Glutamine + H2O <=> AMP + Diphosphate + NAD+ + L-Glutamate (R00257, EC 6.3.5.1). Catalysed by NAD+ synthase (glutamine-hydrolysing): Nadsyn (126781584).

## Reaction sequence 73 (genes listed for only part of it)
1) L-Glutamyl-tRNA(Glu) <=> (S)-4-Amino-5-oxopentanoate. Reaction R04109.
2) (S)-4-Amino-5-oxopentanoate <=> 5-Aminolevulinate. Reaction R02272.
3) 5-Aminolevulinate <=> Porphobilinogen. Reaction R00036 (126775155), as in step 2 of reaction sequence 16.
4) Porphobilinogen <=> Hydroxymethylbilane. Reaction R00084 (l(3)02640), as in step 3 of reaction sequence 16.
5) Hydroxymethylbilane <=> Uroporphyrinogen III. Reaction R03165.
6) Uroporphyrinogen III <=> Coproporphyrinogen III. Reaction R03197 (Urod), as in step 5 of reaction sequence 16.
7) Coproporphyrinogen III <=> Coproporphyrin III. Coproporphyrinogen III + 3 Oxygen <=> Coproporphyrin III + 3 Hydrogen peroxide (R04178, EC 1.3.3.15). Catalysed by protoporphyrinogen/coproporphyrinogen III oxidase: Ppox.
8) Coproporphyrin III <=> Fe-coproporphyrin III. Fe-coproporphyrin III + 2 H+ <=> Coproporphyrin III + Fe2+ (R11329, EC 4.99.1.9). Catalysed by protoporphyrin/coproporphyrin ferrochelatase: FeCH.
9) Fe-coproporphyrin III <=> Heme. Reaction R11522.

## Reaction sequence 74
1) L-Tyrosine <=> 3,4-Dihydroxy-L-phenylalanine. L-Tyrosine + Oxygen <=> 3,4-Dihydroxy-L-phenylalanine + H2O (R00731, EC 1.14.18.1). Catalysed by tyrosinase: PPO1 (126775507). Alternatively: Tetrahydrobiopterin + L-Tyrosine + Oxygen <=> 3,4-Dihydroxy-L-phenylalanine + Dihydrobiopterin + H2O (R01815, EC 1.14.16.2). Catalysed by tyrosine 3-monooxygenase: ple (126780491).
2) 3,4-Dihydroxy-L-phenylalanine <=> Dopamine. 3,4-Dihydroxy-L-phenylalanine <=> Dopamine + CO2 (R02080, EC 4.1.1.28). Catalysed by aromatic-L-amino-acid/L-tryptophan decarboxylase: 126781070.
3) Dopamine <=> L-Noradrenaline. Dopamine + 2 Ascorbate + Oxygen <=> L-Noradrenaline + 2 Monodehydroascorbate + H2O (R02535, EC 1.14.17.1). Catalysed by dopamine beta-monooxygenase: Tbh (126773918).

Name of this pathway: Metabolic pathways - Nymphalis io (European peacock)
KEGG pathway niq01100
